One subsystem of AGORA2 Streptococcus equi subsp equi 4047, a genome-scale metabolic model of Streptococcus equi subsp equi 4047, version 2.01: 5 reactions and 5 genes.

- H2O + O-Phospho-4-hydroxy-L-threonine => 4-Hydroxy-L-threonine + phosphate in the cytosol. 4-Hydroxy-L-threonine synthase (EC 4.2.3.1), encoded by g.26915.CDS.296.
- D-Erythrose 4-phosphate + H2O + NAD+ <=> 4-Phospho-D-erythronate + 2 H+ + NADH in the cytosol. Erythrose 4-phosphate dehydrogenase (EC 1.2.1.72), encoded by 553482.3.339.peg.
- ATP + Pyridoxamine => ADP + H+ + Pyridoxamine 5-phosphate in the cytosol. Pyridoxamine Kinase (EC 2.7.1.35), encoded by g.26915.CDS.1995.
- ATP + Pyridoxal => ADP + H+ + Pyridoxal 5-phosphate in the cytosol. Pyridoxal Kinase (EC 2.7.1.35), encoded by 553482.3.1102_11.peg or 553482.3.2002_12.peg.
- ATP + Pyridoxine => ADP + H+ + Pyridoxine 5-phosphate in the cytosol. Pyridoxine Kinase (EC 2.7.1.35), encoded by g.26915.CDS.1995.

Subsystem: Vitamin B6 metabolism